One subsystem of Mada106 (Talon-Jost/SynCom), a genome-scale metabolic model of an organism or community that the file does not name: 7 reactions and 1 gene.

reaction | equation | compartment | EC | gene rule | PMID
L-Aspartate:2-oxoglutarate aminotransferase | 2-Oxoglutarate + L-Aspartate <-> L-Glutamate + Oxaloacetate | cytosol | 2.6.1.1 | gnl_DSMZ_unitig_0_quiver_consensus_525012_523801 | -
L-Phenylalanine:2-oxoglutarate aminotransferase | 2-Oxoglutarate + L-Phenylalanine <-> L-Glutamate + Phenylpyruvate | cytosol | 2.6.1.1, 2.6.1.57, 2.6.1.27 | gnl_DSMZ_unitig_0_quiver_consensus_525012_523801 | -
L-Tyrosine:2-oxoglutarate aminotransferase | 2-Oxoglutarate + L-Tyrosine <-> L-Glutamate + p-hydroxyphenylpyruvate | cytosol | 2.6.1.1 | gnl_DSMZ_unitig_0_quiver_consensus_525012_523801 | -
L-Cysteine:2-oxoglutarate aminotransferase | 2-Oxoglutarate + L-Cysteine <-> L-Glutamate + Mercaptopyruvate | cytosol | 2.6.1.1 | gnl_DSMZ_unitig_0_quiver_consensus_525012_523801 | -
L-Cysteate:2-oxoglutarate aminotransferase | 2-Oxoglutarate + L-Cysteate <-> L-Glutamate + 3-Sulfopyruvate | cytosol | 2.6.1.1 | gnl_DSMZ_unitig_0_quiver_consensus_525012_523801 | -
3-Sulfino-L-alanine:2-oxoglutarate aminotransferase | 2-Oxoglutarate + 3-Sulfinoalanine <-> L-Glutamate + 3-Sulfinopyruvate | cytosol | 2.6.1.1 | gnl_DSMZ_unitig_0_quiver_consensus_525012_523801 | -
L-erythro-4-Hydroxyglutamate:2-oxoglutarate aminotransferase | 2-Oxoglutarate + (2S,4R)-2-amino-4-hydroxypentanedioate <-> L-Glutamate + (2R)-2-hydroxy-4-oxopentanedioate | cytosol | 2.6.1.1 | gnl_DSMZ_unitig_0_quiver_consensus_525012_523801 | -

Subsystem: (R)-cysteate degradation